# Biosynthesis of amino acids - Streptomyces sp. JH002
KEGG pathway strj01230
Organism: Streptomyces sp. JH002 (Prokaryotes > Bacteria > Actinomycetota > Streptomyces)
Derived from the reference map by orthology, which does not show that the pathway is active here.
Class: Pathway map

Valine/isoleucine biosynthesis, pyruvate => valine / 2-oxobutanoate => isoleucine (module M00019, complete in this genome)
(1) Pyruvate => (S)-2-Acetolactate. (S)-2-Acetolactate + CO2 <=> 2 Pyruvate (R00226, EC 2.2.1.6). Catalysed by acetolactate synthase I/II/III large subunit: H7827_06345, H7827_12765; acetolactate synthase I/III small subunit: ilvN (H7827_06340).
(2) (S)-2-Acetolactate <=> 3-Hydroxy-3-methyl-2-oxobutanoic acid (R05071, EC 1.1.1.86). Catalysed by ketol-acid reductoisomerase: ilvC (H7827_06335).
(3) 3-Hydroxy-3-methyl-2-oxobutanoic acid => (R)-2,3-Dihydroxy-3-methylbutanoate. (R)-2,3-Dihydroxy-3-methylbutanoate + NADP+ <=> 3-Hydroxy-3-methyl-2-oxobutanoic acid + NADPH + H+ (R04440, EC 1.1.1.86). Catalysed by ketol-acid reductoisomerase: ilvC.
  Alternative to steps 2-3: (S)-2-Acetolactate => (R)-2,3-Dihydroxy-3-methylbutanoate. (R)-2,3-Dihydroxy-3-methylbutanoate + NADP+ <=> (S)-2-Acetolactate + NADPH + H+ (R04439, EC 1.1.1.86). Catalysed by ketol-acid reductoisomerase: ilvC.
(4) (R)-2,3-Dihydroxy-3-methylbutanoate => 3-Methyl-2-oxobutanoic acid. (R)-2,3-Dihydroxy-3-methylbutanoate <=> 3-Methyl-2-oxobutanoic acid + H2O (R04441, EC 4.2.1.9). Catalysed by dihydroxy-acid dehydratase: ilvD (H7827_17020).
(5) 3-Methyl-2-oxobutanoic acid <=> L-Valine. L-Valine + 2-Oxoglutarate <=> 3-Methyl-2-oxobutanoic acid + L-Glutamate (R01214, EC 2.6.1.42). Catalysed by branched-chain amino acid aminotransferase: H7827_06280, H7827_26800.
(6) New starting compound: 2-Oxobutanoate => (S)-2-Aceto-2-hydroxybutanoate. Pyruvate + 2-Oxobutanoate <=> (S)-2-Aceto-2-hydroxybutanoate + CO2 (R08648, EC 2.2.1.6). Catalysed by acetolactate synthase I/II/III large subunit: H7827_06345, H7827_12765; acetolactate synthase I/III small subunit: ilvN.
(7) (S)-2-Aceto-2-hydroxybutanoate <=> (R)-3-Hydroxy-3-methyl-2-oxopentanoate (R05069, EC 1.1.1.86). Catalysed by ketol-acid reductoisomerase: ilvC.
(8) (R)-3-Hydroxy-3-methyl-2-oxopentanoate => (R)-2,3-Dihydroxy-3-methylpentanoate. (R)-2,3-Dihydroxy-3-methylpentanoate + NADP+ <=> (R)-3-Hydroxy-3-methyl-2-oxopentanoate + NADPH + H+ (R05068, EC 1.1.1.86). Catalysed by ketol-acid reductoisomerase: ilvC.
(9) (R)-2,3-Dihydroxy-3-methylpentanoate => (S)-3-Methyl-2-oxopentanoic acid. (R)-2,3-Dihydroxy-3-methylpentanoate <=> (S)-3-Methyl-2-oxopentanoic acid + H2O (R05070, EC 4.2.1.9). Catalysed by dihydroxy-acid dehydratase: ilvD.
(10) (S)-3-Methyl-2-oxopentanoic acid <=> L-Isoleucine. L-Isoleucine + 2-Oxoglutarate <=> (S)-3-Methyl-2-oxopentanoic acid + L-Glutamate (R02199, EC 2.6.1.42). Catalysed by branched-chain amino acid aminotransferase: H7827_06280, H7827_26800.

Lysine biosynthesis, succinyl-DAP pathway, aspartate => lysine (module M00016, complete in this genome)
(1) L-Aspartate => 4-Phospho-L-aspartate. ATP + L-Aspartate <=> ADP + 4-Phospho-L-aspartate (R00480, EC 2.7.2.4). Catalysed by aspartate kinase: H7827_15755.
(2) 4-Phospho-L-aspartate => L-Aspartate 4-semialdehyde. L-Aspartate 4-semialdehyde + Orthophosphate + NADP+ <=> 4-Phospho-L-aspartate + NADPH + H+ (R02291, EC 1.2.1.11). Catalysed by aspartate-semialdehyde dehydrogenase: H7827_25000.
(3) L-Aspartate 4-semialdehyde => (2S,4S)-4-Hydroxy-2,3,4,5-tetrahydrodipicolinate. L-Aspartate 4-semialdehyde + Pyruvate <=> (2S,4S)-4-Hydroxy-2,3,4,5-tetrahydrodipicolinate + H2O (R10147, EC 4.3.3.7). Catalysed by 4-hydroxy-tetrahydrodipicolinate synthase: dapA (H7827_05480), dapA (H7827_24350), H7827_24385.
(4) (2S,4S)-4-Hydroxy-2,3,4,5-tetrahydrodipicolinate => 2,3,4,5-Tetrahydrodipicolinate. 2,3,4,5-Tetrahydrodipicolinate + NAD+ + H2O <=> (2S,4S)-4-Hydroxy-2,3,4,5-tetrahydrodipicolinate + NADH + H+ (R04198, EC 1.17.1.8). Catalysed by 4-hydroxy-tetrahydrodipicolinate reductase: dapB (H7827_05510). Alternatively: 2,3,4,5-Tetrahydrodipicolinate + NADP+ + H2O <=> (2S,4S)-4-Hydroxy-2,3,4,5-tetrahydrodipicolinate + NADPH + H+ (R04199, EC 1.17.1.8). Catalysed by 4-hydroxy-tetrahydrodipicolinate reductase: dapB.
(5) 2,3,4,5-Tetrahydrodipicolinate => N-Succinyl-2-L-amino-6-oxoheptanedioate. Succinyl-CoA + 2,3,4,5-Tetrahydrodipicolinate + H2O <=> CoA + N-Succinyl-2-L-amino-6-oxoheptanedioate (R04365, EC 2.3.1.117). Catalysed by 2,3,4,5-tetrahydropyridine-2,6-dicarboxylate N-succinyltransferase: dapD (H7827_24340).
(6) N-Succinyl-2-L-amino-6-oxoheptanedioate => N-Succinyl-LL-2,6-diaminoheptanedioate. N-Succinyl-LL-2,6-diaminoheptanedioate + 2-Oxoglutarate <=> N-Succinyl-2-L-amino-6-oxoheptanedioate + L-Glutamate (R04475, EC 2.6.1.17). Catalysed by acetylornithine/N-succinyldiaminopimelate aminotransferase: H7827_26625; N-succinyldiaminopimelate aminotransferase: H7827_14470.
(7) N-Succinyl-LL-2,6-diaminoheptanedioate => LL-2,6-Diaminoheptanedioate. N-Succinyl-LL-2,6-diaminoheptanedioate + H2O <=> Succinate + LL-2,6-Diaminoheptanedioate (R02734, EC 3.5.1.18). Catalysed by succinyl-diaminopimelate desuccinylase: dapE (H7827_09345).
(8) LL-2,6-Diaminoheptanedioate <=> meso-2,6-Diaminoheptanedioate (R02735, EC 5.1.1.7). Catalysed by diaminopimelate epimerase: dapF (H7827_05310).
(9) meso-2,6-Diaminoheptanedioate => L-Lysine. meso-2,6-Diaminoheptanedioate <=> L-Lysine + CO2 (R00451, EC 4.1.1.20). Catalysed by diaminopimelate decarboxylase: lysA (H7827_07370), H7827_19185.

Histidine biosynthesis, PRPP => histidine (module M00026, complete in this genome)
(1) 5-Phospho-alpha-D-ribose 1-diphosphate => 1-(5-Phospho-D-ribosyl)-ATP. 1-(5-Phospho-D-ribosyl)-ATP + Diphosphate <=> ATP + 5-Phospho-alpha-D-ribose 1-diphosphate (R01071, EC 2.4.2.17). Catalysed by ATP phosphoribosyltransferase: hisG (H7827_27190).
(2) 1-(5-Phospho-D-ribosyl)-ATP => Phosphoribosyl-AMP. 1-(5-Phospho-D-ribosyl)-ATP + H2O <=> Phosphoribosyl-AMP + Diphosphate (R04035, EC 3.6.1.31). Catalysed by phosphoribosyl-ATP pyrophosphohydrolase: H7827_27185.
(3) Phosphoribosyl-AMP => 5-(5-Phospho-D-ribosylaminoformimino)-1-(5-phosphoribosyl)-imidazole-4-carboxamide. Phosphoribosyl-AMP + H2O <=> 5-(5-Phospho-D-ribosylaminoformimino)-1-(5-phosphoribosyl)-imidazole-4-carboxamide (R04037, EC 3.5.4.19). Catalysed by phosphoribosyl-AMP cyclohydrolase: hisI (H7827_23815).
(4) 5-(5-Phospho-D-ribosylaminoformimino)-1-(5-phosphoribosyl)-imidazole-4-carboxamide <=> N-(5'-Phospho-D-1'-ribulosylformimino)-5-amino-1-(5''-phospho-D-ribosyl)-4-imidazolecarboxamide (R04640, EC 5.3.1.16). Catalysed by phosphoribosyl isomerase A: priA (H7827_23725).
(5) N-(5'-Phospho-D-1'-ribulosylformimino)-5-amino-1-(5''-phospho-D-ribosyl)-4-imidazolecarboxamide => D-erythro-1-(Imidazol-4-yl)glycerol 3-phosphate. N-(5'-Phospho-D-1'-ribulosylformimino)-5-amino-1-(5''-phospho-D-ribosyl)-4-imidazolecarboxamide + L-Glutamine <=> D-erythro-1-(Imidazol-4-yl)glycerol 3-phosphate + 1-(5'-Phosphoribosyl)-5-amino-4-imidazolecarboxamide + L-Glutamate (R04558, EC 4.3.2.10). Catalysed by imidazole glycerol-phosphate synthase subunit HisF: hisF (H7827_23735); imidazole glycerol-phosphate synthase subunit HisH: hisH (H7827_23720).
(6) D-erythro-1-(Imidazol-4-yl)glycerol 3-phosphate => 3-(Imidazol-4-yl)-2-oxopropyl phosphate. D-erythro-1-(Imidazol-4-yl)glycerol 3-phosphate <=> 3-(Imidazol-4-yl)-2-oxopropyl phosphate + H2O (R03457, EC 4.2.1.19). Catalysed by imidazoleglycerol-phosphate dehydratase: hisB (H7827_23710).
(7) 3-(Imidazol-4-yl)-2-oxopropyl phosphate => L-Histidinol phosphate. L-Histidinol phosphate + 2-Oxoglutarate <=> 3-(Imidazol-4-yl)-2-oxopropyl phosphate + L-Glutamate (R03243, EC 2.6.1.9). Catalysed by histidinol-phosphate aminotransferase: hisC (H7827_15070), H7827_20285, H7827_23705.
(8) L-Histidinol phosphate => L-Histidinol. L-Histidinol phosphate + H2O <=> L-Histidinol + Orthophosphate (R03013, EC 3.1.3.15). Catalysed by histidinol-phosphatase: hisN (H7827_08795).
(9) L-Histidinol => L-Histidinal. L-Histidinol + NAD+ <=> L-Histidinal + NADH + H+ (R03012, EC 1.1.1.23). Catalysed by histidinol dehydrogenase: hisD (H7827_23700).
(10) L-Histidinal => L-Histidine. L-Histidinal + H2O + NAD+ <=> L-Histidine + NADH + H+ (R01163, EC 1.1.1.23). Catalysed by histidinol dehydrogenase: hisD.

Shikimate pathway, phosphoenolpyruvate + erythrose-4P => chorismate (module M00022, complete in this genome)
(1) Phosphoenolpyruvate + D-Erythrose 4-phosphate => 2-Dehydro-3-deoxy-D-arabino-heptonate 7-phosphate. Phosphoenolpyruvate + D-Erythrose 4-phosphate + H2O <=> 2-Dehydro-3-deoxy-D-arabino-heptonate 7-phosphate + Orthophosphate (R01826, EC 2.5.1.54). Catalysed by 3-deoxy-7-phosphoheptulonate synthase: H7827_15945, H7827_23385, H7827_27450.
(2) 2-Dehydro-3-deoxy-D-arabino-heptonate 7-phosphate => 3-Dehydroquinate. 2-Dehydro-3-deoxy-D-arabino-heptonate 7-phosphate <=> 3-Dehydroquinate + Orthophosphate (R03083, EC 4.2.3.4). Catalysed by 3-dehydroquinate synthase: aroB (H7827_27015).
(3) 3-Dehydroquinate => 3-Dehydroshikimate. 3-Dehydroquinate <=> 3-Dehydroshikimate + H2O (R03084, EC 4.2.1.10). Catalysed by 3-dehydroquinate dehydratase II: aroQ (H7827_13235).
(4) 3-Dehydroshikimate => Shikimate. Shikimate + NADP+ <=> 3-Dehydroshikimate + NADPH + H+ (R02413, EC 1.1.1.25). Catalysed by shikimate dehydrogenase: H7827_28330.
(5) Shikimate => Shikimate 3-phosphate. ATP + Shikimate <=> ADP + Shikimate 3-phosphate (R02412, EC 2.7.1.71). Catalysed by shikimate kinase: H7827_27010.
(6) Shikimate 3-phosphate => 5-O-(1-Carboxyvinyl)-3-phosphoshikimate. Phosphoenolpyruvate + Shikimate 3-phosphate <=> Orthophosphate + 5-O-(1-Carboxyvinyl)-3-phosphoshikimate (R03460, EC 2.5.1.19). Catalysed by 3-phosphoshikimate 1-carboxyvinyltransferase: aroA (H7827_08840).
(7) 5-O-(1-Carboxyvinyl)-3-phosphoshikimate => Chorismate. 5-O-(1-Carboxyvinyl)-3-phosphoshikimate <=> Chorismate + Orthophosphate (R01714, EC 4.2.3.5). Catalysed by chorismate synthase: aroC (H7827_27005).

Tryptophan biosynthesis, chorismate => tryptophan (module M00023, complete in this genome)
(1) Chorismate => Anthranilate. Chorismate + Ammonia <=> Anthranilate + Pyruvate + H2O (R00985, EC 4.1.3.27). Catalysed by anthranilate synthase component I: H7827_15940, H7827_23820; anthranilate synthase component II: H7827_15935. Alternatively: Chorismate + L-Glutamine <=> Anthranilate + Pyruvate + L-Glutamate (R00986, EC 4.1.3.27). Catalysed by anthranilate synthase component I: H7827_15940, H7827_23820; anthranilate synthase component II: H7827_15935.
(2) Anthranilate => N-(5-Phospho-D-ribosyl)anthranilate. N-(5-Phospho-D-ribosyl)anthranilate + Diphosphate <=> Anthranilate + 5-Phospho-alpha-D-ribose 1-diphosphate (R01073, EC 2.4.2.18). Catalysed by anthranilate phosphoribosyltransferase: trpD (H7827_15925), trpD (H7827_23290).
(3) N-(5-Phospho-D-ribosyl)anthranilate <=> 1-(2-Carboxyphenylamino)-1-deoxy-D-ribulose 5-phosphate (R03509, EC 5.3.1.24). Catalysed by phosphoribosyl isomerase A: priA.
(4) 1-(2-Carboxyphenylamino)-1-deoxy-D-ribulose 5-phosphate => Indoleglycerol phosphate. 1-(2-Carboxyphenylamino)-1-deoxy-D-ribulose 5-phosphate <=> Indoleglycerol phosphate + CO2 + H2O (R03508, EC 4.1.1.48). Catalysed by indole-3-glycerol phosphate synthase: trpC (H7827_15920), trpC (H7827_23840).
(5) Indoleglycerol phosphate => L-Tryptophan. L-Serine + Indoleglycerol phosphate <=> L-Tryptophan + D-Glyceraldehyde 3-phosphate + H2O (R02722, EC 4.2.1.20). Catalysed by tryptophan synthase alpha chain: trpA (H7827_23855); tryptophan synthase beta chain: trpB (H7827_23850).

Glycolysis, core module involving three-carbon compounds (module M00002, complete in this genome)
(1) Glycerone phosphate <=> D-Glyceraldehyde 3-phosphate. D-Glyceraldehyde 3-phosphate <=> Glycerone phosphate (R01015, EC 5.3.1.1). Catalysed by triosephosphate isomerase (TIM): H7827_07835, tpiA (H7827_24185).
(2) D-Glyceraldehyde 3-phosphate <=> 3-Phospho-D-glyceroyl phosphate. D-Glyceraldehyde 3-phosphate + Orthophosphate + NAD+ <=> 3-Phospho-D-glyceroyl phosphate + NADH + H+ (R01061, EC 1.2.1.12). Catalysed by glyceraldehyde 3-phosphate dehydrogenase (phosphorylating): gap (H7827_24175).
(3) 3-Phospho-D-glyceroyl phosphate <=> 3-Phospho-D-glycerate. ATP + 3-Phospho-D-glycerate <=> ADP + 3-Phospho-D-glyceroyl phosphate (R01512, EC 2.7.2.3). Catalysed by phosphoglycerate kinase: H7827_24180.
(4) 3-Phospho-D-glycerate <=> 2-Phospho-D-glycerate. 2-Phospho-D-glycerate <=> 3-Phospho-D-glycerate (R01518, EC 5.4.2.11). Catalysed by 2,3-bisphosphoglycerate-dependent phosphoglycerate mutase: H7827_12385; 2,3-bisphosphoglycerate-dependent phosphoglycerate mutase: H7827_15880, H7827_21890.
(5) 2-Phospho-D-glycerate <=> Phosphoenolpyruvate. 2-Phospho-D-glycerate <=> Phosphoenolpyruvate + H2O (R00658, EC 4.2.1.11). Catalysed by enolase 1/2/3: eno (H7827_19050).
(6) Phosphoenolpyruvate => Pyruvate. ATP + Pyruvate <=> ADP + Phosphoenolpyruvate (R00200, EC 2.7.1.40). Catalysed by pyruvate kinase: pyk (H7827_06850), pyk (H7827_23960).

Threonine biosynthesis, aspartate => homoserine => threonine (module M00018, complete in this genome)
(1) L-Aspartate => 4-Phospho-L-aspartate. Reaction R00480 (H7827_15755), as in step 1 of module M00016.
(2) 4-Phospho-L-aspartate => L-Aspartate 4-semialdehyde. Reaction R02291 (H7827_25000), as in step 2 of module M00016.
(3) L-Aspartate 4-semialdehyde => L-Homoserine. L-Homoserine + NAD+ <=> L-Aspartate 4-semialdehyde + NADH + H+ (R01773, EC 1.1.1.3). Catalysed by homoserine dehydrogenase: H7827_07365. Alternatively: L-Homoserine + NADP+ <=> L-Aspartate 4-semialdehyde + NADPH + H+ (R01775, EC 1.1.1.3). Catalysed by homoserine dehydrogenase: H7827_07365.
(4) L-Homoserine => O-Phospho-L-homoserine. ATP + L-Homoserine <=> ADP + O-Phospho-L-homoserine (R01771, EC 2.7.1.39). Catalysed by homoserine kinase: thrB (H7827_07355).
(5) O-Phospho-L-homoserine => L-Threonine. O-Phospho-L-homoserine + H2O <=> L-Threonine + Orthophosphate (R01466, EC 4.2.3.1). Catalysed by threonine synthase: H7827_00335, thrC (H7827_07360), thrC (H7827_12155).

Ornithine biosynthesis, glutamate => ornithine (module M00028, complete in this genome)
(1) L-Glutamate => N-Acetyl-L-glutamate. Acetyl-CoA + L-Glutamate <=> CoA + N-Acetyl-L-glutamate (R00259, EC 2.3.1.1). Catalysed by amino-acid N-acetyltransferase: H7827_16900; glutamate N-acetyltransferase / amino-acid N-acetyltransferase: argJ (H7827_26615); N-acetylglutamate synthase: H7827_09390.
(2) N-Acetyl-L-glutamate => N-Acetyl-L-glutamate 5-phosphate. ATP + N-Acetyl-L-glutamate <=> ADP + N-Acetyl-L-glutamate 5-phosphate (R02649, EC 2.7.2.8). Catalysed by acetylglutamate kinase: argB (H7827_26620).
(3) N-Acetyl-L-glutamate 5-phosphate => N-Acetyl-L-glutamate 5-semialdehyde. N-Acetyl-L-glutamate 5-semialdehyde + Orthophosphate + NADP+ <=> N-Acetyl-L-glutamate 5-phosphate + NADPH + H+ (R03443, EC 1.2.1.38). Catalysed by N-acetyl-gamma-glutamyl-phosphate reductase: argC (H7827_26610).
(4) N-Acetyl-L-glutamate 5-semialdehyde => N-Acetylornithine. N-Acetylornithine + 2-Oxoglutarate <=> N-Acetyl-L-glutamate 5-semialdehyde + L-Glutamate (R02283, EC 2.6.1.11). Catalysed by acetylornithine/N-succinyldiaminopimelate aminotransferase: H7827_26625.
(5) N-Acetylornithine => L-Ornithine. N-Acetylornithine + L-Glutamate <=> L-Ornithine + N-Acetyl-L-glutamate (R02282, EC 2.3.1.35). Catalysed by glutamate N-acetyltransferase / amino-acid N-acetyltransferase: argJ.

Pentose phosphate pathway, non-oxidative phase, fructose-6P => ribose-5P (module M00007, complete in this genome)
(1) D-Fructose 6-phosphate + D-Glyceraldehyde 3-phosphate <=> D-Erythrose 4-phosphate + D-Xylulose 5-phosphate (R01067, EC 2.2.1.1). Catalysed by transketolase: tkt (H7827_07820), H7827_18495, tkt (H7827_24230), H7827_25450.
(2) D-Erythrose 4-phosphate + D-Fructose 6-phosphate <=> Sedoheptulose 7-phosphate + D-Glyceraldehyde 3-phosphate. Sedoheptulose 7-phosphate + D-Glyceraldehyde 3-phosphate <=> D-Erythrose 4-phosphate + D-Fructose 6-phosphate (R08575, EC 2.2.1.2). Catalysed by transaldolase: tal (H7827_24225).
(3) Sedoheptulose 7-phosphate + D-Glyceraldehyde 3-phosphate <=> D-Ribose 5-phosphate + D-Xylulose 5-phosphate (R01641, EC 2.2.1.1). Catalysed by transketolase: tkt, H7827_18495, H7827_25450.
(4) D-Xylulose 5-phosphate <=> D-Ribulose 5-phosphate. D-Ribulose 5-phosphate <=> D-Xylulose 5-phosphate (R01529, EC 5.1.3.1). Catalysed by ribulose-phosphate 3-epimerase: rpe (H7827_27135).
(5) D-Ribulose 5-phosphate <=> D-Ribose 5-phosphate. D-Ribose 5-phosphate <=> D-Ribulose 5-phosphate (R01056, EC 5.3.1.6). Catalysed by ribose 5-phosphate isomerase B: H7827_07840, H7827_20575.

Serine biosynthesis, glycerate-3P => serine (module M00020, complete in this genome)
(1) 3-Phospho-D-glycerate <=> 3-Phosphonooxypyruvate. 3-Phospho-D-glycerate + NAD+ <=> 3-Phosphonooxypyruvate + NADH + H+ (R01513, EC 1.1.1.95). Catalysed by D-3-phosphoglycerate dehydrogenase / 2-oxoglutarate reductase: H7827_01625, H7827_03075, serA (H7827_06330).
(2) 3-Phosphonooxypyruvate <=> O-Phospho-L-serine. O-Phospho-L-serine + 2-Oxoglutarate <=> 3-Phosphonooxypyruvate + L-Glutamate (R04173, EC 2.6.1.52). Catalysed by phosphoserine aminotransferase: serC (H7827_11800).
(3) O-Phospho-L-serine => L-Serine. O-Phospho-L-serine + H2O <=> L-Serine + Orthophosphate (R00582, EC 3.1.3.3). Catalysed by phosphoserine phosphatase: serB (H7827_24705).

Citrate cycle, first carbon oxidation, oxaloacetate => 2-oxoglutarate (module M00010, complete in this genome)
(1) Oxaloacetate + Acetyl-CoA => Citrate. Citrate + CoA <=> Acetyl-CoA + H2O + Oxaloacetate (R00351, EC 2.3.3.1, 2.3.3.5). Catalysed by citrate synthase: H7827_19835; 2-methylcitrate synthase: H7827_02790.
(2) Citrate => Isocitrate. Citrate <=> cis-Aconitate + H2O (R01325, EC 4.2.1.3). Catalysed by aconitate hydratase A / 2-methylisocitrate dehydratase: acnA (H7827_04750). Then: Isocitrate <=> cis-Aconitate + H2O (R01900, EC 4.2.1.3). Catalysed by aconitate hydratase A / 2-methylisocitrate dehydratase: acnA. Alternatively: Citrate <=> Isocitrate (R01324, EC 4.2.1.3). Catalysed by aconitate hydratase A / 2-methylisocitrate dehydratase: acnA.
(3) Isocitrate => 2-Oxoglutarate. Isocitrate + NADP+ <=> Oxalosuccinate + NADPH + H+ (R01899, EC 1.1.1.42). Catalysed by isocitrate dehydrogenase: H7827_10970. Then: Oxalosuccinate <=> 2-Oxoglutarate + CO2 (R00268, EC 1.1.1.42). Catalysed by isocitrate dehydrogenase: H7827_10970. Alternatively: Isocitrate + NADP+ <=> 2-Oxoglutarate + CO2 + NADPH + H+ (R00267, EC 1.1.1.42). Catalysed by isocitrate dehydrogenase: H7827_10970.

Proline biosynthesis, glutamate => proline (module M00015, complete in this genome)
(1) L-Glutamate => L-Glutamyl 5-phosphate. ATP + L-Glutamate <=> ADP + L-Glutamyl 5-phosphate (R00239, EC 2.7.2.11). Catalysed by glutamate 5-kinase: proB (H7827_20910).
(2) L-Glutamyl 5-phosphate => L-Glutamate 5-semialdehyde. L-Glutamate 5-semialdehyde + Orthophosphate + NADP+ <=> L-Glutamyl 5-phosphate + NADPH + H+ (R03313, EC 1.2.1.41). Catalysed by glutamate-5-semialdehyde dehydrogenase: H7827_20920.
(3) L-Glutamate 5-semialdehyde => (S)-1-Pyrroline-5-carboxylate. L-Glutamate 5-semialdehyde <=> (S)-1-Pyrroline-5-carboxylate + H2O (R03314). Non-enzymatic.
(4) (S)-1-Pyrroline-5-carboxylate => L-Proline. L-Proline + NADP+ <=> (S)-1-Pyrroline-5-carboxylate + NADPH + H+ (R01251, EC 1.5.1.2). Catalysed by pyrroline-5-carboxylate reductase: proC (H7827_17040).

Arginine biosynthesis, ornithine => arginine (module M00844, complete in this genome)
(1) Carbamoyl phosphate + L-Ornithine => L-Citrulline. Carbamoyl phosphate + L-Ornithine <=> Orthophosphate + L-Citrulline (R01398, EC 2.1.3.3). Catalysed by ornithine carbamoyltransferase: argF (H7827_04850).
(2) L-Citrulline + L-Aspartate => N-(L-Arginino)succinate. ATP + L-Citrulline + L-Aspartate <=> AMP + Diphosphate + N-(L-Arginino)succinate (R01954, EC 6.3.4.5). Catalysed by argininosuccinate synthase: argG (H7827_00565).
(3) N-(L-Arginino)succinate => L-Arginine + Fumarate. N-(L-Arginino)succinate <=> Fumarate + L-Arginine (R01086, EC 4.3.2.1). Catalysed by argininosuccinate lyase: argH (H7827_01205), argH (H7827_26655).

Cysteine biosynthesis, homocysteine + serine => cysteine (module M00338, complete in this genome)
(1) L-Serine + L-Homocysteine => L-Cystathionine. L-Serine + L-Homocysteine <=> L-Cystathionine + H2O (R01290, EC 4.2.1.22). Catalysed by cystathionine beta-synthase: H7827_19170.
(2) L-Cystathionine => L-Cysteine. L-Cystathionine + H2O <=> L-Cysteine + Ammonia + 2-Oxobutanoate (R01001, EC 4.4.1.1). Catalysed by cystathionine gamma-lyase: H7827_15000.

Methionine biosynthesis, aspartate => homoserine => methionine (module M00017, partly present)
(1) L-Aspartate => 4-Phospho-L-aspartate. Reaction R00480 (H7827_15755), as in step 1 of module M00016.
(2) 4-Phospho-L-aspartate => L-Aspartate 4-semialdehyde. Reaction R02291 (H7827_25000), as in step 2 of module M00016.
(3) L-Aspartate 4-semialdehyde => L-Homoserine. Reaction R01773 (H7827_07365), as in step 3 of module M00018. Alternatively: Reaction R01775 (H7827_07365), as in step 3 of module M00018.
(4) L-Homoserine => O-Succinyl-L-homoserine. Reaction R01777. No gene is listed for this step.
(5) O-Succinyl-L-homoserine => L-Cystathionine. O-Succinyl-L-homoserine + L-Cysteine <=> L-Cystathionine + Succinate (R03260, EC 2.5.1.48). Catalysed by cystathionine gamma-synthase: H7827_10215.
(6) From the product of step 3: L-Homoserine => O-Phospho-L-homoserine. Reaction R01771 (thrB), as in step 4 of module M00018.
(7) O-Phospho-L-homoserine => L-Cystathionine. Reaction R13363. No gene is listed for this step.
(8) L-Cystathionine => L-Homocysteine. Reaction R01286. No gene is listed for this step.
(9) L-Homocysteine => L-Methionine. 5-Methyltetrahydrofolate + L-Homocysteine <=> Tetrahydrofolate + L-Methionine (R00946, EC 2.1.1.13). Catalysed by 5-methyltetrahydrofolate--homocysteine methyltransferase: metH (H7827_26295). Alternatively: 5-Methyltetrahydropteroyltri-L-glutamate + L-Homocysteine <=> Tetrahydropteroyltri-L-glutamate + L-Methionine (R04405, EC 2.1.1.14). Catalysed by 5-methyltetrahydropteroyltriglutamate--homocysteine methyltransferase: metE (H7827_03130).

Phenylalanine biosynthesis, chorismate => phenylpyruvate => phenylalanine (module M00024, partly present)
(1) Chorismate <=> Prephenate (R01715, EC 5.4.99.5). Catalysed by chorismate mutase: H7827_23930; chorismate mutase: H7827_11330.
(2) Prephenate => Phenylpyruvate. Prephenate <=> Phenylpyruvate + H2O + CO2 (R01373, EC 4.2.1.51). Catalysed by prephenate dehydratase: pheA (H7827_15135).
(3) Phenylpyruvate => L-Phenylalanine. L-Phenylalanine + 2-Oxoglutarate <=> Phenylpyruvate + L-Glutamate (R00694, EC 2.6.1.1, 2.6.1.9). Catalysed by aspartate aminotransferase: H7827_17800; histidinol-phosphate aminotransferase: hisC, H7827_20285, H7827_23705.

Tyrosine biosynthesis, chorismate => HPP => tyrosine (module M00025, partly present)
(1) Chorismate => Prephenate. Reaction R01715 (H7827_23930, H7827_11330), as in step 1 of module M00024.
(2) Prephenate => 3-(4-Hydroxyphenyl)pyruvate. Prephenate + NAD+ <=> 3-(4-Hydroxyphenyl)pyruvate + CO2 + NADH + H+ (R01728, EC 1.3.1.12). Catalysed by prephenate dehydrogenase: H7827_24930.
(3) 3-(4-Hydroxyphenyl)pyruvate => L-Tyrosine. L-Tyrosine + 2-Oxoglutarate <=> 3-(4-Hydroxyphenyl)pyruvate + L-Glutamate (R00734, EC 2.6.1.1, 2.6.1.9). Catalysed by aspartate aminotransferase: H7827_17800; histidinol-phosphate aminotransferase: hisC, H7827_20285, H7827_23705.

Isoleucine biosynthesis, pyruvate => 2-oxobutanoate (module M00535, partly present)
(1) Pyruvate => (R)-2-Methylmalate. Reaction R07399. No gene is listed for this step.
(2) (R)-2-Methylmalate => 2-Methylmaleate. (R)-2-Methylmalate <=> 2-Methylmaleate + H2O (R03896, EC 4.2.1.35). Catalysed by 3-isopropylmalate/(R)-2-methylmalate dehydratase large subunit: leuC (H7827_06155); 3-isopropylmalate/(R)-2-methylmalate dehydratase small subunit: leuD (H7827_06150).
(3) 2-Methylmaleate => D-erythro-3-Methylmalate. 2-Methylmaleate + H2O <=> D-erythro-3-Methylmalate (R03898, EC 4.2.1.35). Catalysed by 3-isopropylmalate/(R)-2-methylmalate dehydratase large subunit: leuC; 3-isopropylmalate/(R)-2-methylmalate dehydratase small subunit: leuD.
(4) D-erythro-3-Methylmalate => 2-Oxobutanoate. 2-Oxobutanoate + CO2 + NADH + H+ <=> D-erythro-3-Methylmalate + NAD+ (R00994, EC 1.1.1.85). Catalysed by 3-isopropylmalate dehydrogenase: H7827_06285.

Formaldehyde assimilation, ribulose monophosphate pathway (module M00345, partly present)
(1) D-Ribulose 5-phosphate + Formaldehyde <=> D-arabino-Hex-3-ulose 6-phosphate. Reaction R05338. No gene is listed for this step.
(2) D-arabino-Hex-3-ulose 6-phosphate <=> D-Fructose 6-phosphate. Reaction R05339. No gene is listed for this step.
(3) D-Fructose 6-phosphate <=> D-Fructose 1,6-bisphosphate. ATP + D-Fructose 6-phosphate <=> ADP + D-Fructose 1,6-bisphosphate (R00756, EC 2.7.1.11). Catalysed by ATP-dependent phosphofructokinase / diphosphate-dependent phosphofructokinase: H7827_06835.
(4) D-Fructose 1,6-bisphosphate <=> D-Glyceraldehyde 3-phosphate. D-Fructose 1,6-bisphosphate <=> Glycerone phosphate + D-Glyceraldehyde 3-phosphate (R01068, EC 4.1.2.13). Catalysed by fructose-bisphosphate aldolase, class II: fbaA (H7827_13645).

Further reactions
  L-Threonine => 2-Oxobutanoate. L-Threonine <=> 2-Oxobutanoate + Ammonia (R00996, EC 4.3.1.19). Catalysed by threonine dehydratase: ilvA (H7827_10205).
  L-Methionine => S-Adenosyl-L-methionine. Orthophosphate + Diphosphate + S-Adenosyl-L-methionine <=> ATP + L-Methionine + H2O (R00177, EC 2.5.1.6). Catalysed by S-adenosylmethionine synthetase: metK (H7827_27105).
  L-Arogenate => L-Phenylalanine. L-Arogenate <=> L-Phenylalanine + H2O + CO2 (R00691, EC 4.2.1.51). Catalysed by prephenate dehydratase: pheA.
  D-Ribose 5-phosphate => 5-Phospho-alpha-D-ribose 1-diphosphate. ATP + D-Ribose 5-phosphate <=> AMP + 5-Phospho-alpha-D-ribose 1-diphosphate (R01049, EC 2.7.6.1). Catalysed by ribose-phosphate pyrophosphokinase: H7827_18925.
  L-Aspartate 4-semialdehyde => L-2,4-Diaminobutanoate. L-Glutamate + L-Aspartate 4-semialdehyde <=> 2-Oxoglutarate + L-2,4-Diaminobutanoate (R06977, EC 2.6.1.76). Catalysed by diaminobutyrate-2-oxoglutarate transaminase: ectB (H7827_24530).
  3-Methyl-2-oxobutanoic acid => alpha-Isopropylmalate. alpha-Isopropylmalate + CoA <=> Acetyl-CoA + 3-Methyl-2-oxobutanoic acid + H2O (R01213, EC 2.3.3.13). Catalysed by 2-isopropylmalate synthase: cimA (H7827_06275).
  alpha-Isopropylmalate => (2R,3S)-3-Isopropylmalate. (2R,3S)-3-Isopropylmalate <=> alpha-Isopropylmalate (R10170, EC 4.2.1.33). Catalysed by 3-isopropylmalate/(R)-2-methylmalate dehydratase large subunit: leuC; 3-isopropylmalate/(R)-2-methylmalate dehydratase small subunit: leuD.
  (2R,3S)-3-Isopropylmalate => 4-Methyl-2-oxopentanoate. (2R,3S)-3-Isopropylmalate + NAD+ <=> 4-Methyl-2-oxopentanoate + CO2 + NADH + H+ (R10052, EC 1.1.1.85). Catalysed by 3-isopropylmalate dehydrogenase: H7827_06285.
  L-Aspartate <=> Oxaloacetate. L-Aspartate + 2-Oxoglutarate <=> Oxaloacetate + L-Glutamate (R00355, EC 2.6.1.1). Catalysed by aspartate aminotransferase: H7827_17800.
  L-Aspartate => L-Asparagine. ATP + L-Aspartate + L-Glutamine + H2O <=> AMP + Diphosphate + L-Asparagine + L-Glutamate (R00578, EC 6.3.5.4). Catalysed by asparagine synthase (glutamine-hydrolysing): H7827_02665, asnB (H7827_27485).
  L-Glutamate => L-Glutamine. ATP + L-Glutamate + Ammonia <=> ADP + Orthophosphate + L-Glutamine (R00253, EC 6.3.1.2). Catalysed by glutamine synthetase: H7827_09885, H7827_22895, H7827_22965, glnA (H7827_22995), H7827_26435.
  L-Glutamine => L-Glutamate. 2 L-Glutamate + NADP+ <=> L-Glutamine + 2-Oxoglutarate + NADPH + H+ (R00114, EC 1.4.1.13). Catalysed by glutamate synthase (NADPH) large chain: gltB (H7827_23890); glutamate synthase (NADPH) small chain: H7827_23895.
  L-Threonine <=> Glycine. L-Threonine <=> Glycine + Acetaldehyde (R00751, EC 4.1.2.48). Catalysed by threonine aldolase: H7827_01790.
  Glycine <=> L-Serine. 5,10-Methylenetetrahydrofolate + Glycine + H2O <=> Tetrahydrofolate + L-Serine (R00945, EC 2.1.2.1). Catalysed by glycine hydroxymethyltransferase: H7827_02550, H7827_06510.
  L-Serine => Pyruvate. L-Serine <=> Pyruvate + Ammonia (R00220, EC 4.3.1.17, 4.3.1.19). Catalysed by L-serine dehydratase: H7827_06515; threonine dehydratase: ilvA.
  2-Oxoglutarate <=> L-Glutamate. L-Alanine + 2-Oxoglutarate <=> Pyruvate + L-Glutamate (R00258, EC 2.6.1.2). Catalysed by alanine-synthesizing transaminase: H7827_09835.
  (S)-1-Pyrroline-5-carboxylate => L-Proline. L-Proline + NAD+ <=> (S)-1-Pyrroline-5-carboxylate + NADH + H+ (R01248, EC 1.5.1.2). Catalysed by pyrroline-5-carboxylate reductase: proC.
  L-Histidinol => L-Histidine. L-Histidinol + 2 NAD+ + H2O <=> L-Histidine + 2 NADH + 2 H+ (R01158, EC 1.1.1.23). Catalysed by histidinol dehydrogenase: hisD.
  L-Leucine <=> 4-Methyl-2-oxopentanoate. L-Leucine + 2-Oxoglutarate <=> 4-Methyl-2-oxopentanoate + L-Glutamate (R01090, EC 2.6.1.42). Catalysed by branched-chain amino acid aminotransferase: H7827_06280, H7827_26800.

Modules complete in this genome
  Valine/isoleucine biosynthesis, pyruvate => valine / 2-oxobutanoate => isoleucine (M00019)
  Serine biosynthesis, glycerate-3P => serine (M00020)
  Shikimate pathway, phosphoenolpyruvate + erythrose-4P => chorismate (M00022)
  Tryptophan biosynthesis, chorismate => tryptophan (M00023)
  Histidine biosynthesis, PRPP => histidine (M00026)
  Ornithine biosynthesis, glutamate => ornithine (M00028)
  Ectoine biosynthesis, aspartate => ectoine (M00033)
  Cysteine biosynthesis, homocysteine + serine => cysteine (M00338)
  Citrate cycle, first carbon oxidation, oxaloacetate => 2-oxoglutarate (M00010)
  Glycolysis, core module involving three-carbon compounds (M00002)
  PRPP biosynthesis, ribose-5P => PRPP (M00005)
  Pentose phosphate pathway, non-oxidative phase, fructose-6P => ribose-5P (M00007)
  Proline biosynthesis, glutamate => proline (M00015)
  Lysine biosynthesis, succinyl-DAP pathway, aspartate => lysine (M00016)
  Threonine biosynthesis, aspartate => homoserine => threonine (M00018)
  Isoleucine biosynthesis, threonine => 2-oxobutanoate => isoleucine (M00570)
  Leucine biosynthesis, 2-oxoisovalerate => 2-oxoisocaproate (M00432)
  Arginine biosynthesis, ornithine => arginine (M00844)
